De Novo Triacylglycerol Biosynthesis TG(i-22:0/a-15:0/a-17:0) (SMP0104299, PW105339)

Organism: Mus musculus
Category: Metabolite Pathway / Metabolic
Propagated by homology from SMP0042000

Reactions and transport:
1. NADH + Dihydroxyacetone phosphate + Hydrogen Ion => NAD + Glycerol 3-phosphate; enzyme: Glycerol-3-phosphate dehydrogenase [NAD(+)], cytoplasmic (Gpd1)
2. Isodocosanoyl-CoA + Glycerol 3-phosphate => Coenzyme A + LPA(i-22:0/0:0); enzyme: Glycerol-3-phosphate acyltransferase 1, mitochondrial (Gpam)
3. Transport: LPA(i-22:0/0:0) [Mitochondrial Outer Membrane] => LPA(i-22:0/0:0) [Endoplasmic Reticulum Membrane]
4. Anteisopentadecanoyl-CoA + LPA(i-22:0/0:0) => Coenzyme A + PA(i-22:0/a-15:0); enzyme: 1-acyl-sn-glycerol-3-phosphate acyltransferase beta (Agpat2)
5. Water + PA(i-22:0/a-15:0) => DG(i-22:0/a-15:0/0:0) + Phosphate; enzyme: Phosphatidate phosphatase LPIN1 (Lpin1)
6. DG(i-22:0/a-15:0/0:0) + Anteisoheptadecanoyl-CoA => Coenzyme A + TG(i-22:0/a-15:0/a-17:0); enzyme: Diacylglycerol O-acyltransferase 1 (Dgat1)

Linked pathways:
Glycolysis via Dihydroxyacetone phosphate

Proteins:
Diacylglycerol O-acyltransferase 1 (Dgat1, Q9Z2A7); Glycerol-3-phosphate acyltransferase 1, mitochondrial (Gpam, Q61586); Phosphatidate phosphatase LPIN1 (Lpin1, Q91ZP3); 1-acyl-sn-glycerol-3-phosphate acyltransferase beta (Agpat2, Q8K3K7); Glycerol-3-phosphate dehydrogenase [NAD(+)], cytoplasmic (Gpd1, P13707)

Metabolites:
Anteisoheptadecanoyl-CoA; Anteisopentadecanoyl-CoA; Coenzyme A; DG(i-22:0/a-15:0/0:0); Dihydroxyacetone phosphate; Glycerol 3-phosphate; Hydrogen Ion; Isodocosanoyl-CoA; LPA(i-22:0/0:0); NAD; NADH; PA(i-22:0/a-15:0); Phosphate; TG(i-22:0/a-15:0/a-17:0); Water

Description:
A triglyceride (TG, triacylglycerol, TAG, or triacylglyceride) is an ester derived from glycerol and three fatty acids. Triglycerides are the main constituents of body fat in humans and other animals, as well as vegetable fat. They are also present in the blood to enable the bidirectional transference of adipose fat and blood glucose from the liver, and are a major component of human skin oils (Wikipedia). De novo biosynthesis of triglycerides is also known as the phosphatidic acid pathway, and it is mainly associated with the liver and adipose tissue. All membrane-localized enzymes are coloured dark green in the image. First, dihydroxyacetone phosphate (or glycerone phosphate) from glycolysis is used by the cytosolic enzyme glycerol-3-phosphate dehydrogenase [NAD(+)] to synthesize sn-glycerol 3-phosphate. Second, the mitochondrial outer membrane enzyme glycerol-3-phosphate acyltransferase esterifies an acyl-group to the sn-1 position of sn-glycerol 3-phosphate to form 1-acyl-sn-glycerol 3-phosphate (lysophosphatidic acid or LPA). The next three steps are localized to the endoplasmic reticulum membrane. The enzyme 1-acyl-sn-glycerol-3-phosphate acyltransferase converts LPA into phosphatidic acid (1,2-diacyl-sn-glycerol 3-phosphate) by esterifying an acyl-group to the sn-2 position of the glycerol backbone. Next, magnesium-dependent phosphatidate phosphatase catalyzes the conversion of phosphatidic acid into diacylglycerol. Last, the enzyme diacylglycerol O-acyltransferase synthesizes triacylglycerol from diacylglycerol and a fatty acyl-CoA.

References:
PMID 8944226, PMID 3027100, PMID 3755721, PMID 3015943, PMID 11792863, PMID 11138012, PMID 16141072